A KEGG organism pathway
Organism: Burkholderia thailandensis 2002721643 (Prokaryotes > Bacteria > Betaproteobacteria > Burkholderia)
Genes are placed on KEGG's reference pathway by orthology. The organism may not use every step.

Reaction sequence 1
1) Phosphoenolpyruvate + D-Erythrose 4-phosphate => 2-Dehydro-3-deoxy-D-arabino-heptonate 7-phosphate. Phosphoenolpyruvate + D-Erythrose 4-phosphate + H2O <=> 2-Dehydro-3-deoxy-D-arabino-heptonate 7-phosphate + Orthophosphate (R01826, EC 2.5.1.54). Catalysed by 3-deoxy-7-phosphoheptulonate synthase: BG87_1184, BG87_3868.
2) 2-Dehydro-3-deoxy-D-arabino-heptonate 7-phosphate => 3-Dehydroquinate. 2-Dehydro-3-deoxy-D-arabino-heptonate 7-phosphate <=> 3-Dehydroquinate + Orthophosphate (R03083, EC 4.2.3.4). Catalysed by 3-dehydroquinate synthase: aroB (BG87_864).
3) 3-Dehydroquinate <=> 3-Dehydroshikimate. 3-Dehydroquinate <=> 3-Dehydroshikimate + H2O (R03084, EC 4.2.1.10). Catalysed by 3-dehydroquinate dehydratase II: aroQ (BG87_1057), aroQ (BG87_4795).
4) 3-Dehydroshikimate <=> Shikimate. Shikimate + NADP+ <=> 3-Dehydroshikimate + NADPH + H+ (R02413, EC 1.1.1.25). Catalysed by shikimate dehydrogenase: aroE (BG87_1063).
5) Shikimate => Shikimate 3-phosphate. ATP + Shikimate <=> ADP + Shikimate 3-phosphate (R02412, EC 2.7.1.71). Catalysed by shikimate kinase: BG87_863.
6) Shikimate 3-phosphate <=> 5-O-(1-Carboxyvinyl)-3-phosphoshikimate. Phosphoenolpyruvate + Shikimate 3-phosphate <=> Orthophosphate + 5-O-(1-Carboxyvinyl)-3-phosphoshikimate (R03460, EC 2.5.1.19). Catalysed by 3-phosphoshikimate 1-carboxyvinyltransferase: aroA (BG87_1535).
7) 5-O-(1-Carboxyvinyl)-3-phosphoshikimate => Chorismate. 5-O-(1-Carboxyvinyl)-3-phosphoshikimate <=> Chorismate + Orthophosphate (R01714, EC 4.2.3.5). Catalysed by chorismate synthase: aroC (BG87_2507).

Reaction sequence 2
1) Chorismate => Anthranilate. Chorismate + Ammonia <=> Anthranilate + Pyruvate + H2O (R00985, EC 4.1.3.27). Catalysed by anthranilate synthase component I: trpE (BG87_976); anthranilate synthase component II: BG87_975. Alternatively: Chorismate + L-Glutamine <=> Anthranilate + Pyruvate + L-Glutamate (R00986, EC 4.1.3.27). Catalysed by anthranilate synthase component I: trpE; anthranilate synthase component II: BG87_975.
2) Anthranilate <=> N-(5-Phospho-D-ribosyl)anthranilate. N-(5-Phospho-D-ribosyl)anthranilate + Diphosphate <=> Anthranilate + 5-Phospho-alpha-D-ribose 1-diphosphate (R01073, EC 2.4.2.18). Catalysed by anthranilate phosphoribosyltransferase: trpD (BG87_974).
3) N-(5-Phospho-D-ribosyl)anthranilate <=> 1-(2-Carboxyphenylamino)-1-deoxy-D-ribulose 5-phosphate (R03509, EC 5.3.1.24). Catalysed by phosphoribosylanthranilate isomerase: BG87_3425.
4) 1-(2-Carboxyphenylamino)-1-deoxy-D-ribulose 5-phosphate <=> Indoleglycerol phosphate. 1-(2-Carboxyphenylamino)-1-deoxy-D-ribulose 5-phosphate <=> Indoleglycerol phosphate + CO2 + H2O (R03508, EC 4.1.1.48). Catalysed by indole-3-glycerol phosphate synthase: BG87_973.
5) Indoleglycerol phosphate <=> L-Tryptophan. L-Serine + Indoleglycerol phosphate <=> L-Tryptophan + D-Glyceraldehyde 3-phosphate + H2O (R02722, EC 4.2.1.20). Catalysed by tryptophan synthase alpha chain: trpA (BG87_3428); tryptophan synthase beta chain: trpB (BG87_3426).

Reaction sequence 3
1) Chorismate <=> Prephenate (R01715, EC 5.4.99.5). Catalysed by chorismate mutase: BG87_1495; chorismate mutase / prephenate dehydratase: pheA (BG87_1534).
2) Prephenate => Phenylpyruvate. Prephenate <=> Phenylpyruvate + H2O + CO2 (R01373, EC 4.2.1.51, 4.2.1.91). Catalysed by cyclohexadienyl dehydratase: BG87_582; chorismate mutase / prephenate dehydratase: pheA.
3) Phenylpyruvate <=> L-Phenylalanine. L-Phenylalanine + 2-Oxoglutarate <=> Phenylpyruvate + L-Glutamate (R00694, EC 2.6.1.57, 2.6.1.9). Catalysed by histidinol-phosphate aminotransferase: hisC (BG87_72), hisC (BG87_894); aromatic-amino-acid transaminase: BG87_4336, BG87_4772, BG87_5025.

Further reactions
  3-(4-Hydroxyphenyl)pyruvate <=> L-Tyrosine. L-Tyrosine + 2-Oxoglutarate <=> 3-(4-Hydroxyphenyl)pyruvate + L-Glutamate (R00734, EC 2.6.1.57, 2.6.1.9). Catalysed by histidinol-phosphate aminotransferase: hisC; aromatic-amino-acid transaminase: BG87_4336, BG87_4772, BG87_5025.
  Prephenate => L-Arogenate. Oxaloacetate + L-Arogenate <=> L-Aspartate + Prephenate (R01731, EC 2.6.1.57). Catalysed by aromatic-amino-acid transaminase: BG87_4336, BG87_4772, BG87_5025.
  L-Arogenate => L-Phenylalanine. L-Arogenate <=> L-Phenylalanine + H2O + CO2 (R00691, EC 4.2.1.51, 4.2.1.91). Catalysed by cyclohexadienyl dehydratase: BG87_582; chorismate mutase / prephenate dehydratase: pheA.
  3-Dehydroshikimate => 3,4-Dihydroxybenzoate. 3-Dehydroshikimate <=> 3,4-Dihydroxybenzoate + H2O (R01627, EC 4.2.1.118). Catalysed by 3-dehydroshikimate dehydratase: BG87_4796.
  Shikimate <=> 3-Dehydroshikimate. Shikimate + NAD+ <=> 3-Dehydroshikimate + NADH + H+ (R06847, EC 1.1.1.24). Catalysed by quinate/shikimate dehydrogenase (NAD+): BG87_4794.
  Indoleglycerol phosphate <=> Indole. Indoleglycerol phosphate <=> Indole + D-Glyceraldehyde 3-phosphate (R02340, EC 4.2.1.20). Catalysed by tryptophan synthase alpha chain: trpA; tryptophan synthase beta chain: trpB.
  Indole => L-Tryptophan. L-Serine + Indole <=> L-Tryptophan + H2O (R00674, EC 4.2.1.20). Catalysed by tryptophan synthase alpha chain: trpA; tryptophan synthase beta chain: trpB.
  L-Phenylalanine => L-Tyrosine. Tetrahydrobiopterin + L-Phenylalanine + Oxygen <=> Dihydrobiopterin + L-Tyrosine + H2O (R01795, EC 1.14.16.1). Catalysed by phenylalanine-4-hydroxylase: phhA (BG87_551).
  Quinate <=> 3-Dehydroquinate. Quinate + NAD+ <=> 3-Dehydroquinate + NADH + H+ (R01872, EC 1.1.1.24). Catalysed by quinate/shikimate dehydrogenase (NAD+): BG87_4794.

Name of this pathway: Phenylalanine, tyrosine and tryptophan biosynthesis - Burkholderia thailandensis 2002721643
KEGG pathway bthl00400
Class: Metabolism > Amino acid metabolism

Modules complete in this genome
  Shikimate pathway, phosphoenolpyruvate + erythrose-4P => chorismate (M00022)
  Tryptophan biosynthesis, chorismate => tryptophan (M00023)
  Phenylalanine biosynthesis, chorismate => phenylpyruvate => phenylalanine (M00024)
